Carbon fixation in photosynthetic organisms in Bacteroides vulgatus (strain ATCC 8482 / DSM 1447 / NCTC 11154)
Subsystem of Path2Models BMID000000140636, a genome-scale metabolic model of Bacteroides vulgatus (strain ATCC 8482 / DSM 1447 / NCTC 11154). It holds 20 reactions and 45 genes.
The model assigns no subsystems; reactions are grouped by the KEGG pathway of their KEGG reaction, so a group may be only a fragment of its pathway. Arrows are two-way because the pipeline did not curate directions.

1. D-fructose-1,6-bisphosphate D-glyceraldehyde-3-phosphate-lyase (glycerone-phosphate-forming), EC 4.1.2.13
   D-fructofuranose 1,6-bisphosphate(4-) ⇌ D-glyceraldehyde 3-phosphate + glycerone phosphate  (intracellular)
   Genes: BVU_RS08495 or BVU_RS09595 or BVU_RS17660 or MetaCyc_GH96_2655_MONOMER or MetaCyc_GH96_1668_MONOMER or MetaCyc_GH96_1891_MONOMER or MetaCyc_GH96_3507_MONOMER
   KEGG R01068, R01070

2. D-glyceraldehyde-3-phosphate:NAD+ oxidoreductase (phosphorylating), EC 1.2.1.12, 1.2.1.13, 1.2.1.59
   H(+) + NADH(2-) + 3-phosphonato-D-glyceroyl phosphate(4-) ⇌ D-glyceraldehyde 3-phosphate + NAD(+) + phosphate  (intracellular)
   Genes: gap
   KEGG R01061

3. D-glyceraldehyde-3-phosphate aldose-ketose-isomerase, EC 5.3.1.1
   glycerone phosphate ⇌ D-glyceraldehyde 3-phosphate  (intracellular)
   Genes: tpiA or MetaCyc_GH96_465_MONOMER
   KEGG R01015

4. Sedoheptulose-7-phosphate:D-glyceraldehyde-3-phosphate glycolaldehyde transferase, EC 2.2.1.1
   sedoheptulose 7-phosphate(2-) + D-glyceraldehyde 3-phosphate ⇌ D-xylulose 5-phosphate(2-) + D-ribose 5-phosphate  (intracellular)
   Genes: BVU_RS01830 or BVU_RS01835 or BVU_RS11660 or MetaCyc_GH96_357_MONOMER or MetaCyc_GH96_358_MONOMER or MetaCyc_GH96_2313_MONOMER
   KEGG R01641

5. D-ribose-5-phosphate aldose-ketose-isomerase, EC 5.3.1.20, 5.3.1.6
   D-ribulose 5-phosphate(2-) ⇌ D-ribose 5-phosphate  (intracellular)
   Genes: rpiB or MetaCyc_GH96_2312_MONOMER
   KEGG R01056

6. D-Ribulose-5-phosphate 3-epimerase, EC 5.1.3.1
   D-xylulose 5-phosphate(2-) ⇌ D-ribulose 5-phosphate(2-)  (intracellular)
   Genes: rpe or MetaCyc_GH96_50_MONOMER
   KEGG R01529

7. D-Fructose 6-phosphate:D-glyceraldehyde-3-phosphate glycolaldehyde transferase, EC 2.2.1.1
   D-xylulose 5-phosphate(2-) + D-erythrose 4-phosphate(2-) ⇌ D-glyceraldehyde 3-phosphate + beta-D-fructofuranose 6-phosphate(2-)  (intracellular)
   Genes: BVU_RS01830 or BVU_RS01835 or BVU_RS11660 or MetaCyc_GH96_357_MONOMER or MetaCyc_GH96_358_MONOMER or MetaCyc_GH96_2313_MONOMER
   KEGG R01067, R01830

8. D-glyceraldehyde-3-phosphate:NADP+ oxidoreductase (phosphorylating), EC 1.2.1.13, 1.2.1.59
   H(+) + 3-phosphonato-D-glyceroyl phosphate(4-) + NADPH ⇌ NADP(+) + D-glyceraldehyde 3-phosphate + phosphate  (intracellular)
   Genes: gap or MetaCyc_GH96_3576_MONOMER
   KEGG R01063

9. (S)-Malate:NADP+ oxidoreductase(oxaloacetate-decarboxylating), EC 1.1.1.38, 1.1.1.39, 1.1.1.40, 4.1.1.3
   CO(2) + pyruvate + NADPH ⇌ NADP(+) + (S)-malate  (intracellular)
   Genes: BVU_RS01240 or MetaCyc_GH96_256_MONOMER or MetaCyc_GH96_461_MONOMER or MetaCyc_GH96_245_MONOMER
   KEGG R00216

10. (S)-malate:NAD+ oxidoreductase, EC 1.1.1.299, 1.1.1.37, 1.1.1.38
   H(+) + NADH(2-) + oxaloacetate ⇌ NAD(+) + (S)-malate  (intracellular)
   Genes: mdh or BVU_RS02370
   KEGG R00342

11. (S)-malate:NAD+ oxidoreductase (decarboxylating), EC 1.1.1.38, 1.1.1.39, 1.1.1.40, 4.1.1.3
   NAD(+) + (S)-malate ⇌ NADH(2-) + CO(2) + pyruvate  (intracellular)
   Genes: BVU_RS01240 or MetaCyc_GH96_256_MONOMER or MetaCyc_GH96_461_MONOMER
   KEGG R00214

12. ATP:oxaloacetate carboxy-lyase (transphosphorylating;phosphoenolpyruvate-forming), EC 4.1.1.49
   CO(2) + ADP + phosphoenolpyruvate ⇌ ATP + oxaloacetate  (intracellular)
   Genes: pckA or pckA or MetaCyc_GH96_974_MONOMER or MetaCyc_GH96_981_MONOMER
   KEGG R00341

13. L-Aspartate:2-oxoglutarate aminotransferase, EC 2.6.1.1
   oxaloacetate + L-glutamate ⇌ 2-oxoglutarate + L-aspartate(1-)  (intracellular)
   Genes: BVU_RS00730 or BVU_RS19385 or MetaCyc_GH96_144_MONOMER or MetaCyc_GH96_2270_MONOMER or MetaCyc_GH96_2259_MONOMER or MetaCyc_GH96_3855_MONOMER
   KEGG R00355

14. L-Alanine:2-oxoglutarate aminotransferase, EC 2.6.1.2
   pyruvate + L-glutamate ⇌ 2-oxoglutarate + L-alanine zwitterion  (intracellular)
   Genes: ald or BVU_RS00730 or BVU_RS19385
   KEGG R00258

15. phosphate:oxaloacetate carboxy-lyase (adding phosphate;phosphoenolpyruvate-forming), EC 4.1.1.31
   H(+) + oxaloacetate + phosphate ⇌ CO(2) + H2O + phosphoenolpyruvate  (intracellular)
   Genes: pckA or pckA
   KEGG R00345

16. ATP:pyruvate,phosphate phosphotransferase, EC 2.7.9.1
   pyruvate + ATP + phosphate ⇌ H(+) + diphosphate(3-) + AMP + phosphoenolpyruvate  (intracellular)
   Genes: ppdK or MetaCyc_GH96_3350_MONOMER
   KEGG R00206

17. (S)-malate:NADP+ oxidoreductase, EC 1.1.1.299, 1.1.1.82
   H(+) + oxaloacetate + NADPH ⇌ NADP(+) + (S)-malate  (intracellular)
   Genes: mdh or BVU_RS02370 or MetaCyc_GH96_256_MONOMER or MetaCyc_GH96_461_MONOMER
   KEGG R00343

18. D-Fructose-1,6-bisphosphate 1-phosphohydrolase, EC 3.1.3.11
   H2O + D-fructofuranose 1,6-bisphosphate(4-) ⇌ beta-D-fructofuranose 6-phosphate(2-) + phosphate  (intracellular)
   Genes: BVU_RS14625 or BVU_RS05270 or pfkA or pfkA or pfkA or MetaCyc_GH96_2893_MONOMER
   KEGG R00762, R04780

19. Sedoheptulose 1,7-bisphosphate D-glyceraldehyde-3-phosphate-lyase, EC 4.1.2.-, 4.1.2.13
   D-erythrose 4-phosphate(2-) + glycerone phosphate ⇌ sedoheptulose 1,7-bisphosphate(4-)  (intracellular)
   Genes: BVU_RS08495 or BVU_RS09595 or BVU_RS17660
   KEGG R01829

20. ATP:3-phospho-D-glycerate 1-phosphotransferase, EC 2.7.2.3
   3-phosphonato-D-glyceroyl phosphate(4-) + ADP ⇌ 3-phospho-D-glycerate + ATP  (intracellular)
   Genes: BVU_RS11105 or MetaCyc_GH96_2201_MONOMER
   KEGG R01512